One subsystem of Oscillatoria-nigro-viridis (paromita98/RECONSTRUCTION-OF-GENOME-SCALE-METABOLIC-MODEL), a genome-scale metabolic model of an organism or community that the file does not name: 9 reactions and 6 genes.

1. (S)-malate:NAD+ oxidoreductase, EC 1.1.1.37
   NAD + L-Malate <-> H+ + NADH + Oxaloacetate  (cytosol)
   Genes: NC_019729_1_5493174_5493995

2. 2-phospho-D-glycerate hydro-lyase (phosphoenolpyruvate-forming), EC 4.2.1.11
   2-Phospho-D-glycerate <-> H2O + Phosphoenolpyruvate  (cytosol)
   Genes: NC_019729_1_5666461_5667729

3. phosphate:oxaloacetate carboxy-lyase (adding phosphate;phosphoenolpyruvate-forming), EC 4.1.1.31
   H2O + CO2 + Phosphoenolpyruvate -> Phosphate + H+ + Oxaloacetate  (cytosol)
   Genes: NC_019729_1_379851_382904

4. 2,3-bisphospho-D-glycerate 2-phosphohydrolase, EC 5.4.2.11, 3.1.3.13
   H2O + DPG -> Phosphate + 2 H+ + 3-Phosphoglycerate  (cytosol)

5. 2-Phospho-D-glycerate 2,3-phosphomutase, EC 5.4.2.12
   2-Phospho-D-glycerate <-> 3-Phosphoglycerate  (cytosol)
   Genes: NC_019729_1_1617412_1618938

6. 3-Phospho-D-erythronate hydro-lyase, EC 4.2.1.11
   3-Phospho-D-erythronate <-> H2O + Phosphoenol-4-deoxy-3-tetrulosonate  (cytosol)
   Genes: NC_019729_1_5666461_5667729

7. L-Serine:glyoxylate aminotransferase, EC 2.6.1.45
   Glyoxalate + L-Serine <-> Glycine + Hydroxypyruvate  (cytosol)
   Genes: NC_019729_1_7356562_7355462

8. 5,10-Methylenetetrahydrofolate:glycine hydroxymethyltransferase, EC 2.1.2.1
   H2O + Glycine + 5-10-Methylenetetrahydrofolate <-> L-Serine + Tetrahydrofolate  (cytosol)
   Genes: NC_019729_1_2771747_2773027

9. 5,10-methylenetetrahydromethanopterin:glycine hydroxymethyltransferase, EC 2.1.2.1
   L-Serine + H4MPT -> H2O + Glycine + 5,10-Methylenetetrahydromethanopterin  (cytosol)
   Genes: NC_019729_1_2771747_2773027 Closed in the default model.

Subsystem: formaldehyde assimilation I (serine pathway)